One subsystem of AGORA2 Salmonella enterica subsp enterica serovar Typhimurium str 4 74, a genome-scale metabolic model of Salmonella enterica subsp enterica serovar Typhimurium str 4 74, version 2.01: 48 reactions and 42 genes.

1. alcophosphamide:NAD+ oxidoreductase
   Aldophosphamide + H+ + NADH <=> Alcophosphamide + NAD+  (cytosol)
   Genes: AX02_RS11975 or WP_000864924.1 or AX02_RS03160 or AX02_RS12970 or WP_044815481.1 or WP_001058724.1

2. 2-carboxybenzaldehyde dehydrogenase
   H2O + NAD+ + o-Formylbenzoic acid <=> 2 H+ + NADH + Phthalate  (cytosol)
   Genes: AX02_RS22940 or WP_001289141.1 or WP_000799940.1

3. 2-Hydroxy-6-oxo-6-(2-carboxyphenyl)-hexa-2,4-dienoate hydrolase
   2-Hydroxy-6-oxo-6-(2-carboxyphenyl)-hexa-2,4-dienoate + H2O <=> H+ + 2-Oxopent-4-enoate + Phthalate  (cytosol)
   Genes: AX02_RS14825 or WP_001098914.1

4. 2-Hydroxy-6-oxo-(2-aminophenyl)-hexa-2,4-dienoate benzoylhydrolase
   2-Hydroxy-6-oxo-(2-aminophenyl)-hexa-2,4-dienoate + H2O <=> anthranilate + H+ + 2-Oxopent-4-enoate  (cytosol)
   Genes: AX02_RS14825 or WP_001098914.1

5. 2-Hydroxy-6-oxo-octa-2,4-dienoate acylhydrolase
   2-Hydroxy-6-oxo-octa-2,4-dienoate + H2O <=> H+ + 2-Oxopent-4-enoate + Propionate  (cytosol)
   Genes: AX02_RS14825 or WP_001098914.1

6. 2-chloro-2,5-dihydro-5-oxofuran-2-acetate lyase
   H+ + 2,3,5-Trichloro-cis,cis-muconate <=> Hydrochloric Acid + 2,5-Dichloro-carboxymethylenebut-2-en-4-olide  (cytosol)
   Genes: WP_001129708.1

7. 3-Chloro-cis,cis-muconate cycloisomerisation
   3-Chloro-cis,cis-muconate + H+ <=> Hydrochloric Acid + 4-Carboxymethylenebut-2-en-4-olide  (cytosol)
   Genes: WP_001129708.1

8. 2,5-Dichloro-cis,cis-muconate synthase
   Hydrochloric Acid + trans-2-Chlorodienelactone <=> 2,5-Dichloro-cis,cis-muconate + H+  (cytosol)
   Genes: WP_001129708.1

9. Dichloromethane chloride-lyase (chloride-hydrolysing)
   Dichloromethane + H2O <=> 2 Hydrochloric Acid + formaldehyde  (cytosol)
   Genes: AX02_RS00315 or WP_000281718.1 or AX02_RS21145

10. formaldehyde:NAD+ oxidoreductase (mycothiol-formylating)
   formaldehyde + Mycothiol + NAD+ <=> H+ + NADH + S-Formylmycothiol  (cytosol)
   Genes: WP_001289141.1 or WP_000799940.1 or AX02_RS22940

11. Cyclohexylamine:oxygen oxidoreductase (deaminating)
   Cyclohexylamine + H2O + O2 => Cyclohexanone + Hydrogen peroxide + Ammonium  (cytosol)
   Genes: AX02_RS18135 or WP_000989177.1

12. cyclohexane-1,2-dione acylhydrolase (decyclizing)
   6-Oxohexanoate + H+ <=> Cyclohexan-1,2-dione + H2O  (cytosol)
   Genes: AX02_RS15610

13. Cyanohydrin benzaldehyde-lyase
   Cyanohydrin <=> hydrogen cyanide + Ketone  (cytosol)
   Genes: WP_001186146.1

14. cis-2-Chloro-4-carboxymethylenebut-2-en-1,4-olide cis-trans-isomerase
   cis-2-Chlorodienelactone <=> trans-2-Chlorodienelactone  (cytosol)
   Genes: AX02_RS15605

15. cis-3-Chloro-2-propene-1-ol:NAD+ oxidoreductase
   cis-3-Chloro-2-propene-1-ol + NAD+ <=> cis-3-Chloroallyl aldehyde + H+ + NADH  (cytosol)
   Genes: WP_000864924.1 or AX02_RS03160 or AX02_RS11975 or WP_001058724.1 or WP_044815481.1 or AX02_RS12970

16. Cephalosporin-C acetylhdrolase
   Cephalosporin C + H2O <=> Acetate + Deacetylcephalosporin C + H+  (cytosol)
   Genes: WP_000213959.1

17. 2,2-Dialkylglycine carboxylyase(amino-transferring)
   2,2-Dialkylglycine + 2 H+ + Pyruvate <=> L-alanine + CO2 + Dialkyl ketone  (cytosol)
   Genes: WP_000780210.1

18. Malonyl-CoA:3,4-dichloroaniline N-malonyltransferase
   3,4-Dichloroaniline + Malonyl-CoA <=> N-(3,4-Dichlorophenyl)-malonamate + CoA  (cytosol)
   Genes: WP_000200329.1 or AX02_RS12055

19. 5,6-dihydro-5-fluorouracil amidohydrolase
   5,6-Dihydro-5-fluorouracil + H2O <=> alpha-Fluoro-beta-ureidopropionic acid + H+  (cytosol)
   Genes: AX02_RS17220

20. 5-deoxy-5-fluorocytidine aminohydrolase
   5-Deoxy-5-fluorocytidine + H2O + H+ <=> 5-Deoxy-5-fluorouridine + Ammonium  (cytosol)
   Genes: AX02_RS06655

21. N-Formimino-L-aspartate iminohydrolase
   H2O + N-Formimino-L-aspartate <=> N-Formyl-L-aspartate + Ammonium  (cytosol)
   Genes: AX02_RS06575

22. ATP:5-fluorodeoxyuridine 5-phosphotransferase
   5-Fluorodeoxyuridine + ATP <=> 5-Fluorodeoxyuridine monophosphate + ADP  (cytosol)
   Genes: WP_001173663.1

23. 5-fluoromuconolactone lyase (decyclizing)
   2-Fluoro-cis,cis-muconate + H+ <=> 5-Fluoromuconolactone  (cytosol)
   Genes: WP_001129708.1

24. ATP:5-fluorouridine 5-phosphotransferase
   5-Fluorouridine + ATP <=> 5-Fluorouridine monophosphate + ADP  (cytosol)
   Genes: WP_000806780.1 or AX02_RS19915

25. 5-fluorouridine monophosphate:diphosphate phospho-alpha-D-ribosyl-transferase
   5-Fluorouracil + H+ + 5-Phospho-alpha-D-ribose 1-diphosphate <=> 5-Fluorouridine monophosphate + Diphosphate  (cytosol)
   Genes: AX02_RS16595 or WP_000334204.1

26. ATP:guanidinoethyyl-methyl-phosphate phosphotransferase
   ATP + Guanidinoethyl methyl phosphate <=> ADP + H+ + N-Phosphoguanidinoethyl methyl phosphate  (cytosol)
   Genes: WP_000529555.1 or AX02_RS17340

27. Trichloroethanol:NAD+ Oxidoreductase, EC 1.1.1.1
   Chloral Hydrate + H+ + NADH => Trichloroethanol + H2O + NAD+  (cytosol)
   Genes: AX02_RS03160 or WP_000864924.1 or AX02_RS11975 or WP_001058724.1 or WP_044815481.1 or AX02_RS12970

28. 4-Hydroxymethylsalicylaldehyde: NAD+ Oxidoreductase
   2-Hydroxy-4-hydroxymethyl-benzaldehyde + H2O + NAD+ <=> 4-Hydroxymethylsalicylate + 2 H+ + NADH  (cytosol)
   Genes: WP_000799940.1 or WP_001289141.1 or AX02_RS22940

29. 1-Hydroxy-2-naphthaldehyde: NAD+ Oxidoreductase
   1-Hydroxy-2-naphthaldehyde + H2O + NAD+ <=> 1-Hydroxy-2-naphthoate + 2 H+ + NADH  (cytosol)
   Genes: AX02_RS22940 or WP_001289141.1 or WP_000799940.1

30. 2-hydroxy-6-oxocyclohexane-1-carbonyl-CoA hydrolase (decyclizing)
   6-Oxo-2-hydroxycyclohexane-1-carboxyl-CoA + H2O <=> 3-Hydroxypimelyl-CoA + H+  (cytosol)
   Genes: WP_000425488.1 or AX02_RS15700

31. 6-oxocyclohex-1-ene-1-carbonyl-CoA hydrolase (decyclizing)
   6-Ketoxycyclohex-1-ene-1-carboxyl-CoA + 2 H2O <=> 3-Hydroxypimelyl-CoA + H+  (cytosol)
   Genes: WP_001098914.1 or AX02_RS14825

32. 4-hydroxy-5-phenyltetrahydro-1,3-oxazin-2-one:NAD+ oxidoreductase
   4-Hydroxy-5-phenyltetrahydro-1,3-oxazin-2-one + NAD+ <=> 5-Phenyl-1,3-oxazinane-2,4-dione + H+ + NADH  (cytosol)
   Genes: AX02_RS11975 or AX02_RS03160 or WP_000864924.1 or AX02_RS12970 or WP_001058724.1 or WP_044815481.1

33. 3-Isopropylbut-3-enoyl-CoA thioesterase
   3-Isopropylbut-3-enoyl-CoA + H2O <=> 3-Isopropylbut-3-enoic acid + CoA + 2 H+  (cytosol)
   Genes: WP_000425488.1 or AX02_RS15700

34. 4-Isopropenyl-2-oxy-cyclohexanecarboxyl-CoA Hydrolase
   4-Isopropenyl-2-ketocyclohexane-1-carboxyl-CoA + H2O <=> 3-Isopropenylpimelyl-CoA + H+  (cytosol)
   Genes: AX02_RS14825 or WP_001098914.1

35. 2-Ketocyclohexane-1-carboxyl-CoA Hydrolase
   2-Oxocyclohexane-1-carbonyl-CoA + H2O <=> 2 H+ + Pimeloyl-CoA  (cytosol)
   Genes: WP_000425488.1 or AX02_RS15700

36. ATP:5-methyldeoxycytidine-5-phosphate phosphotransferase
   ATP + Deoxy-5-methylcytidylate <=> 5-Methyldeoxycytidine diphosphate + ADP  (cytosol)
   Genes: WP_000224567.1

37. 3-Methylsalicylaldehyde: NAD+ Oxidoreductase
   H2O + 2-Hydroxy-3-methylbenzaldehyde + NAD+ <=> 3-Methylsalicylate + 2 H+ + NADH  (cytosol)
   Genes: WP_000799940.1 or WP_001289141.1 or AX02_RS22940

38. 1-Naphthaldehyde: NAD+ Oxidoreductase
   1-Naphthaldehyde + H2O + NAD+ <=> alpha-Naphthoic acid + 2 H+ + NADH  (cytosol)
   Genes: WP_001289141.1 or WP_000799940.1 or AX02_RS22940

39. 2-Naphthaldehyde: NAD+ Oxidoreductase
   2-Naphthaldehyde + H2O + NAD+ <=> beta-Naphthoic acid + 2 H+ + NADH  (cytosol)
   Genes: WP_001289141.1 or WP_000799940.1 or AX02_RS22940

40. 6-Oxo-2-hydroxy-7-(4-chlorophenyl)-3,8,8-trichloroocta-2E,4E,7E-trienoate hydrolase
   6-Oxo-2-hydroxy-7-(4-chlorophenyl)-3,8,8-trichloroocta-2E,4E,7E- trienoate + H2O <=> 2-(4-Chlorophenyl)-3,3-dichloropropenoate + H+ + 2-Hydroxy-3-chloropenta-2,4-dienoate  (cytosol)
   Genes: AX02_RS14825 or WP_001098914.1

41. Penicillin hydrolase
   H2O + Penicillin <=> H+ + Penicilloic acid  (cytosol)
   Genes: AX02_RS17220

42. Penicillin G Hydrolase
   H2O + Penicillin G => Benzylpenicilloic acid + H+  (cytosol)
   Genes: AX02_RS17220

43. Paraoxon Hydrolase
   H2O + Paraoxon <=> 4-nitrophenolate + Diethylphosphoric acid + H+  (cytosol)
   Genes: WP_001526311.1 or AX02_RS06070

44. Parathion Hydrolase
   H2O + Parathion <=> 4-nitrophenolate + Diethylthiophosphoric acid + H+  (cytosol)
   Genes: AX02_RS06070 or WP_001526311.1

45. 2-phenyl-1,3-propanediol monocarbamate:NAD+ oxidoreductase
   2-Phenyl-1,3-propanediol monocarbamate + NAD+ <=> 3-Carbamoyl-2-phenylpropionaldehyde + H+ + NADH  (cytosol)
   Genes: AX02_RS12970 or WP_044815481.1 or WP_001058724.1 or AX02_RS11975 or AX02_RS03160 or WP_000864924.1

46. trans-3-Chloro-2-propene-1-ol:NAD+ oxidoreductase
   NAD+ + trans-3-Chloro-2-propene-1-ol <=> H+ + NADH + trans-3-Chloroallyl aldehyde  (cytosol)
   Genes: AX02_RS11975 or WP_000864924.1 or AX02_RS03160 or AX02_RS12970 or WP_001058724.1 or WP_044815481.1

47. 6-thioinosine 5-monophosphate:NAD+ oxidoreductase
   6-Thioinosine 5-monophosphate + H2O + NAD+ <=> 6-Thioxanthine 5-monophosphate + H+ + NADH  (cytosol)
   Genes: WP_000944174.1

48. ATP:viomycin O-phosphotransferase
   ATP + Viomycin <=> ADP + H+ + O-Phosphoviomycin  (cytosol)
   Genes: AX02_RS01860 or WP_000002902.1

Genes: AX02_RS11975, WP_000864924.1, AX02_RS03160, AX02_RS12970, WP_044815481.1, WP_001058724.1, AX02_RS22940, WP_001289141.1, WP_000799940.1, WP_001129708.1, AX02_RS18135, WP_000989177.1, AX02_RS15610, WP_001186146.1, AX02_RS15605, WP_000213959.1, WP_000780210.1, WP_000200329.1, AX02_RS12055, AX02_RS00315, WP_000281718.1, AX02_RS21145, AX02_RS17220, AX02_RS06655, AX02_RS06575, WP_001173663.1, WP_000806780.1, AX02_RS19915, AX02_RS16595, WP_000334204.1, WP_000529555.1, AX02_RS17340, AX02_RS14825, WP_001098914.1, WP_000425488.1, AX02_RS15700, WP_000224567.1, WP_001526311.1, AX02_RS06070, WP_000944174.1, AX02_RS01860, WP_000002902.1

Subsystem: Xenobiotics metabolism